A KEGG organism pathway
Organism: Saccharolobus sp. E5-1-F (Prokaryotes > Archaea > Thermoproteota > Saccharolobus)
Genes are placed on KEGG's reference pathway by orthology. The organism may not use every step.

## Genes
GFS03_11000: endonuclease III [K10773; EC 3.2.2.-, 4.2.99.18]
GFS03_06695: DNA polymerase sliding clamp [K04802]
pcn (GFS03_09535): proliferating cell nuclear antigen (pcna) [K04802]
GFS03_09575: DNA polymerase sliding clamp [K04802]
GFS03_10730: flap endonuclease-1 [K04799; EC 3.1.-.-]
GFS03_10670: ATP-dependent DNA ligase [K10747; EC 6.5.1.1, 6.5.1.6, 6.5.1.7]
GFS03_00450: uracil-DNA glycosylase [K21929; EC 3.2.2.27]
GFS03_01970: uracil-DNA glycosylase [K21929; EC 3.2.2.27]
xth (GFS03_02050): exodeoxyribonuclease III [K01142; EC 3.1.11.2]
GFS03_01380: TIM barrel protein [K01151; EC 3.1.21.2]

Name of this pathway: Base excision repair - Saccharolobus sp. E5-1-F
KEGG pathway sule03410
Class: Genetic Information Processing > Replication and repair
